B_fragilis_NCTC9343 (cumbof/muODE): UTP and CTP dephosphorylation I
Organism: an organism or community that the file does not name
32 reactions and 6 genes.

1. ATP phosphohydrolase (protein-secreting) (rxn00062_c0), EC 7.1.2.2
   H2O + ATP => H+ + ADP + Phosphate  (cytosol)
   Genes: NC_003228_3_2143 or NC_003228_3_2683 or NC_003228_3_2674

2. UTP phosphohydrolase (rxn00120_c0), EC 3.6.1.15
   H2O + UTP => H+ + Phosphate + UDP  (cytosol)

3. Adenosine 5'-monophosphate phosphohydrolase (rxn00132_c0), EC 3.1.3.5
   H2O + AMP => Phosphate + Adenosine  (cytosol)
   Genes: NC_003228_3_664

4. GTP phosphohydrolase (vesicle-releasing) (rxn00241_c0), EC 3.6.1.15
   H2O + GTP => H+ + Phosphate + GDP  (cytosol)

5. Cytidine-5'-monophosphate phosphohydrolase (rxn00363_c0), EC 3.1.3.5
   H2O + CMP => Phosphate + Cytidine  (cytosol)
   Genes: NC_003228_3_664

6. UTP:ammonia ligase(ADP-forming) (rxn00410_c0), EC 6.3.4.2
   ATP + NH3 + UTP => 2 H+ + ADP + Phosphate + CTP  (cytosol)
   Genes: NC_003228_3_2557

7. CTP phosphohydrolase (rxn00408_c0), EC 3.6.1.15
   H2O + CTP => H+ + Phosphate + CDP  (cytosol)

8. UTP:L-glutamine amido-ligase (ADP-forming) (rxn00412_c0), EC 6.3.4.2
   H2O + ATP + UTP + L-Glutamine => 2 H+ + ADP + Phosphate + L-Glutamate + CTP  (cytosol)
   Genes: NC_003228_3_2557

9. Thiamin diphosphate phosphohydrolase (rxn00436_c0), EC 3.6.1.15
   H2O + TPP => 2 H+ + Phosphate + Thiamine phosphate  (cytosol)

10. ITP phosphohydrolase (rxn00513_c0), EC 3.6.1.15
   H2O + ITP => H+ + Phosphate + IDP  (cytosol)

11. Uridine 5'-monophosphate phosphohydrolase (rxn00708_c0), EC 3.1.3.5
   H2O + UMP => Phosphate + Uridine  (cytosol)
   Genes: NC_003228_3_664

12. Inosine 5'-monophosphate phosphohydrolase (rxn00831_c0), EC 3.1.3.5
   H2O + IMP => Phosphate + Inosine  (cytosol)
   Genes: NC_003228_3_664

13. Guanosine 5'-monophosphate phosphohydrolase (rxn00913_c0), EC 3.1.3.5
   H2O + GMP => Phosphate + Guanosine  (cytosol)
   Genes: NC_003228_3_664

14. Thymidylate 5'-phosphohydrolase (rxn01145_c0), EC 3.1.3.5
   H2O + dTMP => Phosphate + Thymidine  (cytosol)
   Genes: NC_003228_3_664

15. 2'-Deoxyguanosine 5'-monophosphate phosphohydrolase (rxn01445_c0), EC 3.1.3.5
   H2O + dGMP => Phosphate + Deoxyguanosine  (cytosol)
   Genes: NC_003228_3_664

16. 2'-Deoxyadenosine 5'-monophosphate phosphohydrolase (rxn01507_c0), EC 3.1.3.5
   H2O + dAMP => Phosphate + Deoxyadenosine  (cytosol)
   Genes: NC_003228_3_664

17. 2'-Deoxyuridine 5'-monophosphate phosphohydrolase (rxn01521_c0), EC 3.1.3.5
   H2O + dUMP => Phosphate + Deoxyuridine  (cytosol)
   Genes: NC_003228_3_664

18. NTP phosphohydrolase (rxn01666_c0), EC 3.6.1.15
   H2O + NTP => H+ + Phosphate + NDP  (cytosol)

19. Nicotinamide ribonucleotide phosphohydrolase (rxn01670_c0), EC 3.1.3.5
   H2O + Nicotinamide ribonucleotide => Phosphate + N-Ribosylnicotinamide  (cytosol)
   Genes: NC_003228_3_664

20. dUTP nucleotidohydrolase (rxn01677_c0), EC 3.6.1.15
   H2O + dUTP => H+ + Phosphate + dUDP  (cytosol)

21. Xanthosine 5'-phosphate phosphohydrolase (rxn01961_c0), EC 3.1.3.5
   H2O + XMP => Phosphate + Xanthosine  (cytosol)
   Genes: NC_003228_3_664

22. Nicotinate D-ribonucleotide phosphohydrolase (rxn02400_c0), EC 3.1.3.5
   H2O + Nicotinate ribonucleotide => Phosphate + Nicotinate D-ribonucleoside  (cytosol)
   Genes: NC_003228_3_664

23. 5'-ribonucleotide phosphohydrolase (rxn05050_c0), EC 3.1.3.5
   H2O + 5'-Ribonucleotide => H+ + Phosphate + Ribonucleoside  (cytosol)
   Genes: NC_003228_3_664

24. 5'-nucleotidase (dIMP) (rxn09010_c0), EC 3.1.3.5
   H2O + dIMP => Phosphate + Deoxyinosine  (cytosol)
   Genes: NC_003228_3_664

25. nucleoside-triphosphatase (dITP) (rxn09011_c0), EC 3.6.1.15
   H2O + dITP => H+ + Phosphate + dIDP  (cytosol)

26. nucleoside-triphosphatase (XTP) (rxn09012_c0), EC 3.6.1.15
   H2O + XTP => H+ + Phosphate + XDP  (cytosol)

27. nucleoside triphosphate phosphohydrolase (rxn09516_c0), EC 3.6.1.15
   H2O + dGTP => H+ + Phosphate + dGDP  (cytosol)

28. nucleoside triphosphate phosphohydrolase (rxn10583_c0), EC 3.6.1.15
   H2O + dATP => H+ + Phosphate + dADP  (cytosol)

29. nucleoside triphosphate phosphohydrolase (rxn10584_c0), EC 3.6.1.15
   H2O + dCTP => H+ + Phosphate + dCDP  (cytosol)

30. dCDP nucleotidohydrolase (rxn01221_c0), EC 3.6.1.9, 3.6.1.12, 3.6.1.65
   H2O + dCDP => 2 H+ + Phosphate + dCMP  (cytosol)
   Genes: NC_003228_3_3050

31. 2'-Deoxycytidine 5'-monophosphate phosphohydrolase (rxn01218_c0), EC 3.1.3.5
   H2O + dCMP => Phosphate + Deoxycytidine  (cytosol)
   Genes: NC_003228_3_664

32. NUCLEOSIDE-TRIPHOSPHATASE-RXN (rxn38189_c0), EC 3.6.1.15
   H2O + TTP => H+ + Phosphate + dTDP  (cytosol)

Genes: NC_003228_3_2143, NC_003228_3_2683, NC_003228_3_2674, NC_003228_3_664, NC_003228_3_2557, NC_003228_3_3050